ecModel_batch (SysBioChalmers/EnzymeConstrained_humanModels): Arachidonic acid metabolism (part 5 of 7)
Organism: Homo sapiens
1426 reactions and 104 genes.

756. (No13) (HMR_0956No13)
   2.2694e-06 prot_P13584 [extracellular] + pmet_HMR_0956 [endoplasmic reticulum] -> 14,15-EET [endoplasmic reticulum] + FAD [endoplasmic reticulum] + H2O [endoplasmic reticulum]
   Genes: CYP4B1

757. (No14) (HMR_0956No14)
   2.2694e-06 prot_Q7Z449 [extracellular] + pmet_HMR_0956 [endoplasmic reticulum] -> 14,15-EET [endoplasmic reticulum] + FAD [endoplasmic reticulum] + H2O [endoplasmic reticulum]
   Genes: CYP2U1

758. (No15) (HMR_0956No15)
   0.0022222 prot_P08684 [extracellular] + pmet_HMR_0956 [endoplasmic reticulum] -> 14,15-EET [endoplasmic reticulum] + FAD [endoplasmic reticulum] + H2O [endoplasmic reticulum]
   Genes: CYP3A4

759. (No16) (HMR_0956No16)
   2.2694e-06 prot_P24462 [extracellular] + pmet_HMR_0956 [endoplasmic reticulum] -> 14,15-EET [endoplasmic reticulum] + FAD [endoplasmic reticulum] + H2O [endoplasmic reticulum]
   Genes: CYP3A7

760. (No17) (HMR_0956No17)
   1.7147e-05 prot_P33261 [extracellular] + pmet_HMR_0956 [endoplasmic reticulum] -> 14,15-EET [endoplasmic reticulum] + FAD [endoplasmic reticulum] + H2O [endoplasmic reticulum]
   Genes: CYP2C19

761. (No18) (HMR_0956No18)
   2.2694e-06 prot_Q96SQ9 [extracellular] + pmet_HMR_0956 [endoplasmic reticulum] -> 14,15-EET [endoplasmic reticulum] + FAD [endoplasmic reticulum] + H2O [endoplasmic reticulum]
   Genes: CYP2S1

762. (No19) (HMR_0956No19)
   0.0006065 prot_Q9HBI6 [extracellular] + pmet_HMR_0956 [endoplasmic reticulum] -> 14,15-EET [endoplasmic reticulum] + FAD [endoplasmic reticulum] + H2O [endoplasmic reticulum]
   Genes: CYP4F11

763. (No20) (HMR_0956No20)
   2.2694e-06 prot_Q86W10 [extracellular] + pmet_HMR_0956 [endoplasmic reticulum] -> 14,15-EET [endoplasmic reticulum] + FAD [endoplasmic reticulum] + H2O [endoplasmic reticulum]
   Genes: CYP4Z1

764. (No21) (HMR_0956No21)
   2.2694e-06 prot_Q9HCS2 [extracellular] + pmet_HMR_0956 [endoplasmic reticulum] -> 14,15-EET [endoplasmic reticulum] + FAD [endoplasmic reticulum] + H2O [endoplasmic reticulum]
   Genes: CYP4F12

765. (No22) (HMR_0956No22)
   2.2694e-06 prot_Q8N118 [extracellular] + pmet_HMR_0956 [endoplasmic reticulum] -> 14,15-EET [endoplasmic reticulum] + FAD [endoplasmic reticulum] + H2O [endoplasmic reticulum]
   Genes: CYP4X1

766. (No23) (HMR_0956No23)
   2.2694e-06 prot_P98187 [extracellular] + pmet_HMR_0956 [endoplasmic reticulum] -> 14,15-EET [endoplasmic reticulum] + FAD [endoplasmic reticulum] + H2O [endoplasmic reticulum]
   Genes: CYP4F8

767. (No24) (HMR_0956No24)
   1.7147e-05 prot_P20813 [extracellular] + pmet_HMR_0956 [endoplasmic reticulum] -> 14,15-EET [endoplasmic reticulum] + FAD [endoplasmic reticulum] + H2O [endoplasmic reticulum]
   Genes: CYP2B6

768. (No25) (HMR_0956No25)
   2.2694e-06 prot_P24903 [extracellular] + pmet_HMR_0956 [endoplasmic reticulum] -> 14,15-EET [endoplasmic reticulum] + FAD [endoplasmic reticulum] + H2O [endoplasmic reticulum]
   Genes: CYP2F1

769. (No26) (HMR_0956No26)
   2.2694e-06 prot_Q16696 [extracellular] + pmet_HMR_0956 [endoplasmic reticulum] -> 14,15-EET [endoplasmic reticulum] + FAD [endoplasmic reticulum] + H2O [endoplasmic reticulum]
   Genes: CYP2A13

770. (No27) (HMR_0956No27)
   2.2694e-06 prot_P20853 [extracellular] + pmet_HMR_0956 [endoplasmic reticulum] -> 14,15-EET [endoplasmic reticulum] + FAD [endoplasmic reticulum] + H2O [endoplasmic reticulum]
   Genes: CYP2A7

771. (No28) (HMR_0956No28)
   1.7147e-05 prot_P11509 [extracellular] + pmet_HMR_0956 [endoplasmic reticulum] -> 14,15-EET [endoplasmic reticulum] + FAD [endoplasmic reticulum] + H2O [endoplasmic reticulum]
   Genes: CYP2A6

772. (No1) (HMR_0958No1)
   arachidonate [cytosol] + O2 [cytosol] + 0.034722 prot_P09917 [extracellular] -> 5(S)-HPETE [cytosol]
   Genes: ALOX5

773. (No1) (HMR_0959No1)
   5(S)-HPETE [cytosol] + 0.034722 prot_P09917 [extracellular] -> H2O [cytosol] + leukotriene A4 [cytosol]
   Genes: ALOX5

774. (arm) (arm_HMR_0960)
   5(S)-HPETE + 2 GSH -> pmet_HMR_0960  (cytosol)
   Genes: GPX7 or PRDX6 or GPX8 or GPX4 or GPX2 or GPX6 or GPX3 or GPX5 or GPX1

775. (No1) (HMR_0960No1)
   1.3607e-06 prot_Q96SL4 [extracellular] + pmet_HMR_0960 [cytosol] -> 5(S)-HETE [cytosol] + GSSG [cytosol] + H2O [cytosol]
   Genes: GPX7

776. (No1) (HMR_0961No1)
   5(S)-HETE [cytosol] + 2 H+ [cytosol] + O2 [cytosol] + 2.1204e-05 prot_P18054 [extracellular] -> H2O [cytosol] + leukotriene B4 [cytosol]
   Genes: ALOX12

777. Carbonyl Reductase (NADPH) (arm) (arm_RE3470C)
   leukotriene B4 + NADP+ -> pmet_RE3470C  (cytosol)
   Genes: CBR1 or CBR3

778. Carbonyl Reductase (NADPH) (No1) (RE3470CNo1)
   1.1431e-06 prot_P16152 [extracellular] + pmet_RE3470C [cytosol] -> 5-oxo-12-HETE [cytosol] + H+ [cytosol] + NADPH [cytosol]
   Genes: CBR1

779. (reversible) (arm) (arm_HMR_0980_REV)
   5-oxo-12-HETE + H+ + NADPH -> pmet_HMR_0980_REV  (cytosol)
   Genes: DHRS4 or CBR1 or CBR3

780. (reversible) (No1) (HMR_0980_REVNo1)
   1.5518e-06 prot_Q9BTZ2 [extracellular] + pmet_HMR_0980_REV [cytosol] -> 5,12-DiHETE [cytosol] + NADP+ [cytosol]
   Genes: DHRS4

781. (arm) (arm_HMR_0980)
   5,12-DiHETE + NADP+ -> pmet_HMR_0980  (cytosol)
   Genes: DHRS4 or CBR1 or CBR3

782. (No1) (HMR_0980No1)
   1.1431e-06 prot_Q9BTZ2 [extracellular] + pmet_HMR_0980 [cytosol] -> 5-oxo-12-HETE [cytosol] + H+ [cytosol] + NADPH [cytosol]
   Genes: DHRS4

783. Carbonyl Reductase (NADPH) (reversible) (arm) (arm_RE3470C_REV)
   5-oxo-12-HETE + H+ + NADPH -> pmet_RE3470C_REV  (cytosol)
   Genes: CBR1 or CBR3

784. Carbonyl Reductase (NADPH) (reversible) (No1) (RE3470C_REVNo1)
   1.5518e-06 prot_P16152 [extracellular] + pmet_RE3470C_REV [cytosol] -> leukotriene B4 [cytosol] + NADP+ [cytosol]
   Genes: CBR1

785. Carbonyl Reductase (NADPH) (reversible) (No2) (RE3470C_REVNo2)
   1.5518e-06 prot_O75828 [extracellular] + pmet_RE3470C_REV [cytosol] -> leukotriene B4 [cytosol] + NADP+ [cytosol]
   Genes: CBR3

786. (No2) (HMR_0980No2)
   1.1431e-06 prot_P16152 [extracellular] + pmet_HMR_0980 [cytosol] -> 5-oxo-12-HETE [cytosol] + H+ [cytosol] + NADPH [cytosol]
   Genes: CBR1

787. (No3) (HMR_0980No3)
   1.1431e-06 prot_O75828 [extracellular] + pmet_HMR_0980 [cytosol] -> 5-oxo-12-HETE [cytosol] + H+ [cytosol] + NADPH [cytosol]
   Genes: CBR3

788. (arm) (arm_HMR_0981)
   5,12-DiHETE + H+ + NADPH + O2 -> pmet_HMR_0981  (cytosol)
   Genes: CYP4F11 or CYP4F22 or CYP4F2 or CYP4F8 or CYP4F3

789. (No1) (HMR_0981No1)
   0.0006065 prot_Q9HBI6 [extracellular] + pmet_HMR_0981 [cytosol] -> 5,12,20-TriHETE [cytosol] + H2O [cytosol] + NADP+ [cytosol]
   Genes: CYP4F11

790. (No2) (HMR_0981No2)
   0.00010808 prot_Q6NT55 [extracellular] + pmet_HMR_0981 [cytosol] -> 5,12,20-TriHETE [cytosol] + H2O [cytosol] + NADP+ [cytosol]
   Genes: CYP4F22

791. (No3) (HMR_0981No3)
   0.0006065 prot_P78329 [extracellular] + pmet_HMR_0981 [cytosol] -> 5,12,20-TriHETE [cytosol] + H2O [cytosol] + NADP+ [cytosol]
   Genes: CYP4F2

792. (No4) (HMR_0981No4)
   2.1786e-05 prot_P98187 [extracellular] + pmet_HMR_0981 [cytosol] -> 5,12,20-TriHETE [cytosol] + H2O [cytosol] + NADP+ [cytosol]
   Genes: CYP4F8

793. (No5) (HMR_0981No5)
   9.1075e-06 prot_Q08477 [extracellular] + pmet_HMR_0981 [cytosol] -> 5,12,20-TriHETE [cytosol] + H2O [cytosol] + NADP+ [cytosol]
   Genes: CYP4F3

794. (reversible) (No2) (HMR_0980_REVNo2)
   1.5518e-06 prot_P16152 [extracellular] + pmet_HMR_0980_REV [cytosol] -> 5,12-DiHETE [cytosol] + NADP+ [cytosol]
   Genes: CBR1

795. (reversible) (No3) (HMR_0980_REVNo3)
   1.5518e-06 prot_O75828 [extracellular] + pmet_HMR_0980_REV [cytosol] -> 5,12-DiHETE [cytosol] + NADP+ [cytosol]
   Genes: CBR3

796. Carbonyl Reductase (NADPH) (No2) (RE3470CNo2)
   1.1431e-06 prot_O75828 [extracellular] + pmet_RE3470C [cytosol] -> 5-oxo-12-HETE [cytosol] + H+ [cytosol] + NADPH [cytosol]
   Genes: CBR3

797. (arm) (arm_HMR_0969)
   5(S)-HETE + H+ + NADPH + O2 -> pmet_HMR_0969  (cytosol)
   Genes: CYP4F11 or CYP4F22 or CYP4F2 or CYP4F8 or CYP4F3

798. (No1) (HMR_0969No1)
   0.0006065 prot_Q9HBI6 [extracellular] + pmet_HMR_0969 [cytosol] -> 20-hydroxy-5S-HETE [cytosol] + H2O [cytosol] + NADP+ [cytosol]
   Genes: CYP4F11

799. (No2) (HMR_0969No2)
   0.00010808 prot_Q6NT55 [extracellular] + pmet_HMR_0969 [cytosol] -> 20-hydroxy-5S-HETE [cytosol] + H2O [cytosol] + NADP+ [cytosol]
   Genes: CYP4F22

800. (No3) (HMR_0969No3)
   0.0006065 prot_P78329 [extracellular] + pmet_HMR_0969 [cytosol] -> 20-hydroxy-5S-HETE [cytosol] + H2O [cytosol] + NADP+ [cytosol]
   Genes: CYP4F2

801. (No4) (HMR_0969No4)
   2.1786e-05 prot_P98187 [extracellular] + pmet_HMR_0969 [cytosol] -> 20-hydroxy-5S-HETE [cytosol] + H2O [cytosol] + NADP+ [cytosol]
   Genes: CYP4F8

802. (No5) (HMR_0969No5)
   9.1075e-06 prot_Q08477 [extracellular] + pmet_HMR_0969 [cytosol] -> 20-hydroxy-5S-HETE [cytosol] + H2O [cytosol] + NADP+ [cytosol]
   Genes: CYP4F3

803. (No1) (HMR_0971No1)
   5(S)-HETE [cytosol] + 2 H+ [cytosol] + O2 [cytosol] + 0.034722 prot_P09917 [extracellular] -> 5,15-DiHETE [cytosol] + H2O [cytosol]
   Genes: ALOX5

804. (arm) (arm_HMR_0973)
   5(S)-HETE + NADP+ -> pmet_HMR_0973  (cytosol)
   Genes: DHRS4 or CBR1 or CBR3

805. (No1) (HMR_0973No1)
   1.1431e-06 prot_Q9BTZ2 [extracellular] + pmet_HMR_0973 [cytosol] -> 5-oxo-ETE [cytosol] + H+ [cytosol] + NADPH [cytosol]
   Genes: DHRS4

806. (No1) (HMR_0976No1)
   5-oxo-ETE [cytosol] + 2 H+ [cytosol] + O2 [cytosol] + 2.1204e-05 prot_P18054 [extracellular] -> 5-oxo-12-HETE [cytosol] + H2O [cytosol]
   Genes: ALOX12

807. Arachidonate 12-Lipoxygenase (No1) (RE3526CNo1)
   2 5-oxo-ETE [cytosol] + O2 [cytosol] + 2.1204e-05 prot_P18054 [extracellular] -> 2 5-oxo-12-HETE [cytosol]
   Genes: ALOX12

808. (reversible) (arm) (arm_HMR_0973_REV)
   5-oxo-ETE + H+ + NADPH -> pmet_HMR_0973_REV  (cytosol)
   Genes: DHRS4 or CBR1 or CBR3

809. (reversible) (No1) (HMR_0973_REVNo1)
   1.5518e-06 prot_Q9BTZ2 [extracellular] + pmet_HMR_0973_REV [cytosol] -> 5(S)-HETE [cytosol] + NADP+ [cytosol]
   Genes: DHRS4

810. (reversible) (No2) (HMR_0973_REVNo2)
   1.5518e-06 prot_P16152 [extracellular] + pmet_HMR_0973_REV [cytosol] -> 5(S)-HETE [cytosol] + NADP+ [cytosol]
   Genes: CBR1

811. (reversible) (No3) (HMR_0973_REVNo3)
   1.5518e-06 prot_O75828 [extracellular] + pmet_HMR_0973_REV [cytosol] -> 5(S)-HETE [cytosol] + NADP+ [cytosol]
   Genes: CBR3

812. (No2) (HMR_0973No2)
   1.1431e-06 prot_P16152 [extracellular] + pmet_HMR_0973 [cytosol] -> 5-oxo-ETE [cytosol] + H+ [cytosol] + NADPH [cytosol]
   Genes: CBR1

813. (No3) (HMR_0973No3)
   1.1431e-06 prot_O75828 [extracellular] + pmet_HMR_0973 [cytosol] -> 5-oxo-ETE [cytosol] + H+ [cytosol] + NADPH [cytosol]
   Genes: CBR3

814. (No2) (HMR_0960No2)
   1.3275e-08 prot_P30041 [extracellular] + pmet_HMR_0960 [cytosol] -> 5(S)-HETE [cytosol] + GSSG [cytosol] + H2O [cytosol]
   Genes: PRDX6

815. (No3) (HMR_0960No3)
   1.3607e-06 prot_Q8TED1 [extracellular] + pmet_HMR_0960 [cytosol] -> 5(S)-HETE [cytosol] + GSSG [cytosol] + H2O [cytosol]
   Genes: GPX8

816. (No4) (HMR_0960No4)
   3.0525e-06 prot_P36969 [extracellular] + pmet_HMR_0960 [cytosol] -> 5(S)-HETE [cytosol] + GSSG [cytosol] + H2O [cytosol]
   Genes: GPX4

817. (No5) (HMR_0960No5)
   1.3607e-06 prot_P18283 [extracellular] + pmet_HMR_0960 [cytosol] -> 5(S)-HETE [cytosol] + GSSG [cytosol] + H2O [cytosol]
   Genes: GPX2

818. (No6) (HMR_0960No6)
   1.3607e-06 prot_P59796 [extracellular] + pmet_HMR_0960 [cytosol] -> 5(S)-HETE [cytosol] + GSSG [cytosol] + H2O [cytosol]
   Genes: GPX6

819. (No7) (HMR_0960No7)
   1.3607e-06 prot_P22352 [extracellular] + pmet_HMR_0960 [cytosol] -> 5(S)-HETE [cytosol] + GSSG [cytosol] + H2O [cytosol]
   Genes: GPX3

820. (No8) (HMR_0960No8)
   1.3607e-06 prot_O75715 [extracellular] + pmet_HMR_0960 [cytosol] -> 5(S)-HETE [cytosol] + GSSG [cytosol] + H2O [cytosol]
   Genes: GPX5

821. (No9) (HMR_0960No9)
   1.3607e-06 prot_P07203 [extracellular] + pmet_HMR_0960 [cytosol] -> 5(S)-HETE [cytosol] + GSSG [cytosol] + H2O [cytosol]
   Genes: GPX1

822. (arm) (arm_HMR_0963)
   5(S)-HPETE + 2 GSH -> pmet_HMR_0963  (mitochondria)
   Genes: GPX7 or PRDX6 or GPX8 or GPX4 or GPX2 or GPX6 or GPX3 or GPX5 or GPX1

823. (No1) (HMR_0963No1)
   1.3607e-06 prot_Q96SL4 [extracellular] + pmet_HMR_0963 [mitochondria] -> 5(S)-HETE [mitochondria] + GSSG [mitochondria] + H2O [mitochondria]
   Genes: GPX7

824. (No1) (HMR_0964No1)
   5(S)-HETE [mitochondria] + 2 H+ [mitochondria] + O2 [mitochondria] + 2.1204e-05 prot_P18054 [extracellular] -> H2O [mitochondria] + leukotriene B4 [mitochondria]
   Genes: ALOX12

825. Carbonyl Reductase (NADPH) (No1) (RE3470MNo1)
   leukotriene B4 [mitochondria] + NADP+ [mitochondria] + 1.1431e-06 prot_Q9BTZ2 [extracellular] -> H+ [mitochondria] + NADPH [mitochondria] + 5-oxo-12-HETE [mitochondria]
   Genes: DHRS4

826. Carbonyl Reductase (NADPH) (reversible) (No1) (RE3470M_REVNo1)
   H+ [mitochondria] + NADPH [mitochondria] + 5-oxo-12-HETE [mitochondria] + 1.5518e-06 prot_Q9BTZ2 [extracellular] -> leukotriene B4 [mitochondria] + NADP+ [mitochondria]
   Genes: DHRS4

827. Carbonyl Reductase (NADPH) (No1) (RE3476MNo1)
   5(S)-HETE [mitochondria] + NADP+ [mitochondria] + 1.1431e-06 prot_Q9BTZ2 [extracellular] -> H+ [mitochondria] + NADPH [mitochondria] + 5-oxo-ETE [mitochondria]
   Genes: DHRS4

828. Carbonyl Reductase (NADPH) (reversible) (No1) (RE3476M_REVNo1)
   H+ [mitochondria] + NADPH [mitochondria] + 5-oxo-ETE [mitochondria] + 1.5518e-06 prot_Q9BTZ2 [extracellular] -> 5(S)-HETE [mitochondria] + NADP+ [mitochondria]
   Genes: DHRS4

829. (No2) (HMR_0963No2)
   1.3275e-08 prot_P30041 [extracellular] + pmet_HMR_0963 [mitochondria] -> 5(S)-HETE [mitochondria] + GSSG [mitochondria] + H2O [mitochondria]
   Genes: PRDX6

830. (No3) (HMR_0963No3)
   1.3607e-06 prot_Q8TED1 [extracellular] + pmet_HMR_0963 [mitochondria] -> 5(S)-HETE [mitochondria] + GSSG [mitochondria] + H2O [mitochondria]
   Genes: GPX8

831. (No4) (HMR_0963No4)
   3.0525e-06 prot_P36969 [extracellular] + pmet_HMR_0963 [mitochondria] -> 5(S)-HETE [mitochondria] + GSSG [mitochondria] + H2O [mitochondria]
   Genes: GPX4

832. (No5) (HMR_0963No5)
   1.3607e-06 prot_P18283 [extracellular] + pmet_HMR_0963 [mitochondria] -> 5(S)-HETE [mitochondria] + GSSG [mitochondria] + H2O [mitochondria]
   Genes: GPX2

833. (No6) (HMR_0963No6)
   1.3607e-06 prot_P59796 [extracellular] + pmet_HMR_0963 [mitochondria] -> 5(S)-HETE [mitochondria] + GSSG [mitochondria] + H2O [mitochondria]
   Genes: GPX6

834. (No7) (HMR_0963No7)
   1.3607e-06 prot_P22352 [extracellular] + pmet_HMR_0963 [mitochondria] -> 5(S)-HETE [mitochondria] + GSSG [mitochondria] + H2O [mitochondria]
   Genes: GPX3

835. (No8) (HMR_0963No8)
   1.3607e-06 prot_O75715 [extracellular] + pmet_HMR_0963 [mitochondria] -> 5(S)-HETE [mitochondria] + GSSG [mitochondria] + H2O [mitochondria]
   Genes: GPX5

836. (No9) (HMR_0963No9)
   1.3607e-06 prot_P07203 [extracellular] + pmet_HMR_0963 [mitochondria] -> 5(S)-HETE [mitochondria] + GSSG [mitochondria] + H2O [mitochondria]
   Genes: GPX1

837. (No1) (HMR_0967No1)
   5(S)-HETE [endoplasmic reticulum] + 2 H+ [endoplasmic reticulum] + O2 [endoplasmic reticulum] + 2.1204e-05 prot_P18054 [extracellular] -> H2O [endoplasmic reticulum] + leukotriene B4 [endoplasmic reticulum]
   Genes: ALOX12

838. (arm) (arm_HMR_0983)
   arachidonate + O2 -> pmet_HMR_0983  (cytosol)
   Genes: ALOX15 or ALOX15B

839. (No1) (HMR_0983No1)
   6.0386e-06 prot_P16050 [extracellular] + pmet_HMR_0983 [cytosol] -> 15(S)-HPETE [cytosol]
   Genes: ALOX15

840. (arm) (arm_HMR_0991)
   15(S)-HPETE -> pmet_HMR_0991  (cytosol)
   Genes: CYP3A43 or CYP2D6 or CYP3A5 or CYP2C18 or CYP2E1 or CYP2J2 or CYP19A1 or CYP1B1 or CYP2C9 or CYP2C8 or CYP1A1 or CYP1A2 or CYP4B1 or CYP2U1 or CYP3A4 or CYP3A7 or CYP2C19 or CYP2S1 or CYP4F11 or CYP4Z1 or CYP4F12 or CYP4X1 or CYP4F8 or CYP2B6 or CYP2F1 or CYP2A13 or CYP2A7 or CYP2A6

841. (No1) (HMR_0991No1)
   2.2694e-06 prot_Q9HB55 [extracellular] + pmet_HMR_0991 [cytosol] -> 15H-11,12-EETA [cytosol]
   Genes: CYP3A43

842. (reversible) (arm) (arm_HMR_0991_REV)
   15H-11,12-EETA -> pmet_HMR_0991_REV  (cytosol)
   Genes: CYP3A43 or CYP2D6 or CYP3A5 or CYP2C18 or CYP2E1 or CYP2J2 or CYP19A1 or CYP1B1 or CYP2C9 or CYP2C8 or CYP1A1 or CYP1A2 or CYP4B1 or CYP2U1 or CYP3A4 or CYP3A7 or CYP2C19 or CYP2S1 or CYP4F11 or CYP4Z1 or CYP4F12 or CYP4X1 or CYP4F8 or CYP2B6 or CYP2F1 or CYP2A13 or CYP2A7 or CYP2A6

843. (reversible) (No1) (HMR_0991_REVNo1)
   2.2694e-06 prot_Q9HB55 [extracellular] + pmet_HMR_0991_REV [cytosol] -> 15(S)-HPETE [cytosol]
   Genes: CYP3A43

844. (No1) (HMR_1015No1)
   15(S)-HPETE [cytosol] + O2 [cytosol] + 0.034722 prot_P09917 [extracellular] -> 5,6-epoxytetraene [cytosol] + H2O2 [cytosol]
   Genes: ALOX5

845. (arm) (arm_HMR_1020)
   5,6-epoxytetraene + H2O -> pmet_HMR_1020  (cytosol)
   Genes: EPHX2 or EPHX1

846. (No1) (HMR_1020No1)
   5.5556e-05 prot_P34913 [extracellular] + pmet_HMR_1020 [cytosol] -> lipoxin B4 [cytosol]
   Genes: EPHX2

847. (reversible) (arm) (arm_HMR_1020_REV)
   lipoxin B4 -> pmet_HMR_1020_REV  (cytosol)
   Genes: EPHX2 or EPHX1

848. (reversible) (No1) (HMR_1020_REVNo1)
   5.5556e-05 prot_P34913 [extracellular] + pmet_HMR_1020_REV [cytosol] -> 5,6-epoxytetraene [cytosol] + H2O [cytosol]
   Genes: EPHX2

849. (arm) (arm_HMR_1025)
   5,6-epoxytetraene + H2O -> pmet_HMR_1025  (cytosol)
   Genes: EPHX2 or EPHX1

850. (No1) (HMR_1025No1)
   5.5556e-05 prot_P34913 [extracellular] + pmet_HMR_1025 [cytosol] -> lipoxin A4 [cytosol]
   Genes: EPHX2

851. (reversible) (arm) (arm_HMR_1025_REV)
   lipoxin A4 -> pmet_HMR_1025_REV  (cytosol)
   Genes: EPHX2 or EPHX1

852. (reversible) (No1) (HMR_1025_REVNo1)
   5.5556e-05 prot_P34913 [extracellular] + pmet_HMR_1025_REV [cytosol] -> 5,6-epoxytetraene [cytosol] + H2O [cytosol]
   Genes: EPHX2

853. (reversible) (No2) (HMR_1025_REVNo2)
   0.00020745 prot_P07099 [extracellular] + pmet_HMR_1025_REV [cytosol] -> 5,6-epoxytetraene [cytosol] + H2O [cytosol]
   Genes: EPHX1

854. (No2) (HMR_1025No2)
   0.00020745 prot_P07099 [extracellular] + pmet_HMR_1025 [cytosol] -> lipoxin A4 [cytosol]
   Genes: EPHX1

855. (reversible) (No2) (HMR_1020_REVNo2)
   0.00020745 prot_P07099 [extracellular] + pmet_HMR_1020_REV [cytosol] -> 5,6-epoxytetraene [cytosol] + H2O [cytosol]
   Genes: EPHX1

856. (No2) (HMR_1020No2)
   0.00020745 prot_P07099 [extracellular] + pmet_HMR_1020 [cytosol] -> lipoxin B4 [cytosol]
   Genes: EPHX1

857. (reversible) (arm) (arm_HMR_0993_REV)
   15(S)-HPETE -> pmet_HMR_0993_REV  (cytosol)
   Genes: CYP3A43 or CYP2D6 or CYP3A5 or CYP2C18 or CYP2E1 or CYP2J2 or CYP19A1 or CYP1B1 or CYP2C9 or CYP2C8 or CYP1A1 or CYP1A2 or CYP4B1 or CYP2U1 or CYP3A4 or CYP3A7 or CYP2C19 or CYP2S1 or CYP4F11 or CYP4Z1 or CYP4F12 or CYP4X1 or CYP4F8 or CYP2B6 or CYP2F1 or CYP2A13 or CYP2A7 or CYP2A6

858. (reversible) (No1) (HMR_0993_REVNo1)
   2.2694e-06 prot_Q9HB55 [extracellular] + pmet_HMR_0993_REV [cytosol] -> 11h-14,15-EETA [cytosol]
   Genes: CYP3A43

859. (arm) (arm_HMR_0993)
   11h-14,15-EETA -> pmet_HMR_0993  (cytosol)
   Genes: CYP3A43 or CYP2D6 or CYP3A5 or CYP2C18 or CYP2E1 or CYP2J2 or CYP19A1 or CYP1B1 or CYP2C9 or CYP2C8 or CYP1A1 or CYP1A2 or CYP4B1 or CYP2U1 or CYP3A4 or CYP3A7 or CYP2C19 or CYP2S1 or CYP4F11 or CYP4Z1 or CYP4F12 or CYP4X1 or CYP4F8 or CYP2B6 or CYP2F1 or CYP2A13 or CYP2A7 or CYP2A6

860. (No1) (HMR_0993No1)
   2.2694e-06 prot_Q9HB55 [extracellular] + pmet_HMR_0993 [cytosol] -> 15(S)-HPETE [cytosol]
   Genes: CYP3A43

861. (reversible) (No1) (HMR_1010_REVNo1)
   15(S)-HPETE [cytosol] + 6.0386e-06 prot_P18054 [extracellular] -> 14,15-DiHETE [cytosol]
   Genes: ALOX12

862. (No1) (HMR_1010No1)
   14,15-DiHETE [cytosol] + 6.0386e-06 prot_P18054 [extracellular] -> 15(S)-HPETE [cytosol]
   Genes: ALOX12

863. (No1) (HMR_1013No1)
   14,15-DiHETE [cytosol] + 2 H+ [cytosol] + O2 [cytosol] + 0.034722 prot_P09917 [extracellular] -> H2O [cytosol] + lipoxin B4 [cytosol]
   Genes: ALOX5

864. (No2) (HMR_0993No2)
   2.2694e-06 prot_P10635 [extracellular] + pmet_HMR_0993 [cytosol] -> 15(S)-HPETE [cytosol]
   Genes: CYP2D6

865. (No3) (HMR_0993No3)
   2.2694e-06 prot_P20815 [extracellular] + pmet_HMR_0993 [cytosol] -> 15(S)-HPETE [cytosol]
   Genes: CYP3A5

866. (No4) (HMR_0993No4)
   2.2694e-06 prot_P33260 [extracellular] + pmet_HMR_0993 [cytosol] -> 15(S)-HPETE [cytosol]
   Genes: CYP2C18

867. (No5) (HMR_0993No5)
   6.5669e-06 prot_P05181 [extracellular] + pmet_HMR_0993 [cytosol] -> 15(S)-HPETE [cytosol]
   Genes: CYP2E1

868. (No6) (HMR_0993No6)
   2.2694e-06 prot_P51589 [extracellular] + pmet_HMR_0993 [cytosol] -> 15(S)-HPETE [cytosol]
   Genes: CYP2J2

869. (No7) (HMR_0993No7)
   5.3163e-06 prot_P11511 [extracellular] + pmet_HMR_0993 [cytosol] -> 15(S)-HPETE [cytosol]
   Genes: CYP19A1

870. (No8) (HMR_0993No8)
   2.2694e-06 prot_Q16678 [extracellular] + pmet_HMR_0993 [cytosol] -> 15(S)-HPETE [cytosol]
   Genes: CYP1B1

871. (No9) (HMR_0993No9)
   6.5669e-06 prot_P11712 [extracellular] + pmet_HMR_0993 [cytosol] -> 15(S)-HPETE [cytosol]
   Genes: CYP2C9

872. (No10) (HMR_0993No10)
   2.2694e-06 prot_P10632 [extracellular] + pmet_HMR_0993 [cytosol] -> 15(S)-HPETE [cytosol]
   Genes: CYP2C8

873. (No11) (HMR_0993No11)
   2.2694e-06 prot_P04798 [extracellular] + pmet_HMR_0993 [cytosol] -> 15(S)-HPETE [cytosol]
   Genes: CYP1A1

874. (No12) (HMR_0993No12)
   2.2694e-06 prot_P05177 [extracellular] + pmet_HMR_0993 [cytosol] -> 15(S)-HPETE [cytosol]
   Genes: CYP1A2

875. (No13) (HMR_0993No13)
   2.2694e-06 prot_P13584 [extracellular] + pmet_HMR_0993 [cytosol] -> 15(S)-HPETE [cytosol]
   Genes: CYP4B1

876. (No14) (HMR_0993No14)
   2.2694e-06 prot_Q7Z449 [extracellular] + pmet_HMR_0993 [cytosol] -> 15(S)-HPETE [cytosol]
   Genes: CYP2U1

877. (No15) (HMR_0993No15)
   6.5669e-06 prot_P08684 [extracellular] + pmet_HMR_0993 [cytosol] -> 15(S)-HPETE [cytosol]
   Genes: CYP3A4

878. (No16) (HMR_0993No16)
   2.2694e-06 prot_P24462 [extracellular] + pmet_HMR_0993 [cytosol] -> 15(S)-HPETE [cytosol]
   Genes: CYP3A7

879. (No17) (HMR_0993No17)
   6.5669e-06 prot_P33261 [extracellular] + pmet_HMR_0993 [cytosol] -> 15(S)-HPETE [cytosol]
   Genes: CYP2C19

880. (No18) (HMR_0993No18)
   2.2694e-06 prot_Q96SQ9 [extracellular] + pmet_HMR_0993 [cytosol] -> 15(S)-HPETE [cytosol]
   Genes: CYP2S1

881. (No19) (HMR_0993No19)
   6.5669e-06 prot_Q9HBI6 [extracellular] + pmet_HMR_0993 [cytosol] -> 15(S)-HPETE [cytosol]
   Genes: CYP4F11

882. (No20) (HMR_0993No20)
   2.2694e-06 prot_Q86W10 [extracellular] + pmet_HMR_0993 [cytosol] -> 15(S)-HPETE [cytosol]
   Genes: CYP4Z1

883. (No21) (HMR_0993No21)
   2.2694e-06 prot_Q9HCS2 [extracellular] + pmet_HMR_0993 [cytosol] -> 15(S)-HPETE [cytosol]
   Genes: CYP4F12

884. (No22) (HMR_0993No22)
   2.2694e-06 prot_Q8N118 [extracellular] + pmet_HMR_0993 [cytosol] -> 15(S)-HPETE [cytosol]
   Genes: CYP4X1

885. (No23) (HMR_0993No23)
   2.2694e-06 prot_P98187 [extracellular] + pmet_HMR_0993 [cytosol] -> 15(S)-HPETE [cytosol]
   Genes: CYP4F8

886. (No24) (HMR_0993No24)
   6.5669e-06 prot_P20813 [extracellular] + pmet_HMR_0993 [cytosol] -> 15(S)-HPETE [cytosol]
   Genes: CYP2B6

887. (No25) (HMR_0993No25)
   2.2694e-06 prot_P24903 [extracellular] + pmet_HMR_0993 [cytosol] -> 15(S)-HPETE [cytosol]
   Genes: CYP2F1

888. (No26) (HMR_0993No26)
   2.2694e-06 prot_Q16696 [extracellular] + pmet_HMR_0993 [cytosol] -> 15(S)-HPETE [cytosol]
   Genes: CYP2A13

889. (No27) (HMR_0993No27)
   2.2694e-06 prot_P20853 [extracellular] + pmet_HMR_0993 [cytosol] -> 15(S)-HPETE [cytosol]
   Genes: CYP2A7

890. (No28) (HMR_0993No28)
   6.5669e-06 prot_P11509 [extracellular] + pmet_HMR_0993 [cytosol] -> 15(S)-HPETE [cytosol]
   Genes: CYP2A6

891. (reversible) (arm) (arm_HMR_0994_REV)
   11h-14,15-EETA + H2O -> pmet_HMR_0994_REV  (cytosol)
   Genes: CYP3A43 or CYP2D6 or CYP3A5 or CYP2C18 or CYP2E1 or CYP2J2 or CYP19A1 or CYP1B1 or CYP2C9 or CYP2C8 or CYP1A1 or CYP1A2 or CYP4B1 or CYP2U1 or CYP3A4 or CYP3A7 or CYP2C19 or CYP2S1 or CYP4F11 or CYP4Z1 or CYP4F12 or CYP4X1 or CYP4F8 or CYP2B6 or CYP2F1 or CYP2A13 or CYP2A7 or CYP2A6

892. (reversible) (No1) (HMR_0994_REVNo1)
   2.2694e-06 prot_Q9HB55 [extracellular] + pmet_HMR_0994_REV [cytosol] -> 11,14,15-THETA [cytosol]
   Genes: CYP3A43

893. (arm) (arm_HMR_0994)
   11,14,15-THETA -> pmet_HMR_0994  (cytosol)
   Genes: CYP3A43 or CYP2D6 or CYP3A5 or CYP2C18 or CYP2E1 or CYP2J2 or CYP19A1 or CYP1B1 or CYP2C9 or CYP2C8 or CYP1A1 or CYP1A2 or CYP4B1 or CYP2U1 or CYP3A4 or CYP3A7 or CYP2C19 or CYP2S1 or CYP4F11 or CYP4Z1 or CYP4F12 or CYP4X1 or CYP4F8 or CYP2B6 or CYP2F1 or CYP2A13 or CYP2A7 or CYP2A6

894. (No1) (HMR_0994No1)
   2.2694e-06 prot_Q9HB55 [extracellular] + pmet_HMR_0994 [cytosol] -> 11h-14,15-EETA [cytosol] + H2O [cytosol]
   Genes: CYP3A43

895. (No2) (HMR_0994No2)
   2.2694e-06 prot_P10635 [extracellular] + pmet_HMR_0994 [cytosol] -> 11h-14,15-EETA [cytosol] + H2O [cytosol]
   Genes: CYP2D6

896. (No3) (HMR_0994No3)
   2.2694e-06 prot_P20815 [extracellular] + pmet_HMR_0994 [cytosol] -> 11h-14,15-EETA [cytosol] + H2O [cytosol]
   Genes: CYP3A5

897. (No4) (HMR_0994No4)
   2.2694e-06 prot_P33260 [extracellular] + pmet_HMR_0994 [cytosol] -> 11h-14,15-EETA [cytosol] + H2O [cytosol]
   Genes: CYP2C18

898. (No5) (HMR_0994No5)
   6.5669e-06 prot_P05181 [extracellular] + pmet_HMR_0994 [cytosol] -> 11h-14,15-EETA [cytosol] + H2O [cytosol]
   Genes: CYP2E1

899. (No6) (HMR_0994No6)
   2.2694e-06 prot_P51589 [extracellular] + pmet_HMR_0994 [cytosol] -> 11h-14,15-EETA [cytosol] + H2O [cytosol]
   Genes: CYP2J2

900. (No7) (HMR_0994No7)
   5.3163e-06 prot_P11511 [extracellular] + pmet_HMR_0994 [cytosol] -> 11h-14,15-EETA [cytosol] + H2O [cytosol]
   Genes: CYP19A1

901. (No8) (HMR_0994No8)
   2.2694e-06 prot_Q16678 [extracellular] + pmet_HMR_0994 [cytosol] -> 11h-14,15-EETA [cytosol] + H2O [cytosol]
   Genes: CYP1B1

902. (No9) (HMR_0994No9)
   6.5669e-06 prot_P11712 [extracellular] + pmet_HMR_0994 [cytosol] -> 11h-14,15-EETA [cytosol] + H2O [cytosol]
   Genes: CYP2C9

903. (No10) (HMR_0994No10)
   2.2694e-06 prot_P10632 [extracellular] + pmet_HMR_0994 [cytosol] -> 11h-14,15-EETA [cytosol] + H2O [cytosol]
   Genes: CYP2C8

904. (No11) (HMR_0994No11)
   2.2694e-06 prot_P04798 [extracellular] + pmet_HMR_0994 [cytosol] -> 11h-14,15-EETA [cytosol] + H2O [cytosol]
   Genes: CYP1A1

905. (No12) (HMR_0994No12)
   2.2694e-06 prot_P05177 [extracellular] + pmet_HMR_0994 [cytosol] -> 11h-14,15-EETA [cytosol] + H2O [cytosol]
   Genes: CYP1A2

906. (No13) (HMR_0994No13)
   2.2694e-06 prot_P13584 [extracellular] + pmet_HMR_0994 [cytosol] -> 11h-14,15-EETA [cytosol] + H2O [cytosol]
   Genes: CYP4B1

907. (No14) (HMR_0994No14)
   2.2694e-06 prot_Q7Z449 [extracellular] + pmet_HMR_0994 [cytosol] -> 11h-14,15-EETA [cytosol] + H2O [cytosol]
   Genes: CYP2U1

908. (No15) (HMR_0994No15)
   6.5669e-06 prot_P08684 [extracellular] + pmet_HMR_0994 [cytosol] -> 11h-14,15-EETA [cytosol] + H2O [cytosol]
   Genes: CYP3A4

909. (No16) (HMR_0994No16)
   2.2694e-06 prot_P24462 [extracellular] + pmet_HMR_0994 [cytosol] -> 11h-14,15-EETA [cytosol] + H2O [cytosol]
   Genes: CYP3A7

910. (No17) (HMR_0994No17)
   6.5669e-06 prot_P33261 [extracellular] + pmet_HMR_0994 [cytosol] -> 11h-14,15-EETA [cytosol] + H2O [cytosol]
   Genes: CYP2C19

911. (No18) (HMR_0994No18)
   2.2694e-06 prot_Q96SQ9 [extracellular] + pmet_HMR_0994 [cytosol] -> 11h-14,15-EETA [cytosol] + H2O [cytosol]
   Genes: CYP2S1

912. (No19) (HMR_0994No19)
   6.5669e-06 prot_Q9HBI6 [extracellular] + pmet_HMR_0994 [cytosol] -> 11h-14,15-EETA [cytosol] + H2O [cytosol]
   Genes: CYP4F11

913. (No20) (HMR_0994No20)
   2.2694e-06 prot_Q86W10 [extracellular] + pmet_HMR_0994 [cytosol] -> 11h-14,15-EETA [cytosol] + H2O [cytosol]
   Genes: CYP4Z1

914. (No21) (HMR_0994No21)
   2.2694e-06 prot_Q9HCS2 [extracellular] + pmet_HMR_0994 [cytosol] -> 11h-14,15-EETA [cytosol] + H2O [cytosol]
   Genes: CYP4F12

915. (No22) (HMR_0994No22)
   2.2694e-06 prot_Q8N118 [extracellular] + pmet_HMR_0994 [cytosol] -> 11h-14,15-EETA [cytosol] + H2O [cytosol]
   Genes: CYP4X1

916. (No23) (HMR_0994No23)
   2.2694e-06 prot_P98187 [extracellular] + pmet_HMR_0994 [cytosol] -> 11h-14,15-EETA [cytosol] + H2O [cytosol]
   Genes: CYP4F8

917. (No24) (HMR_0994No24)
   6.5669e-06 prot_P20813 [extracellular] + pmet_HMR_0994 [cytosol] -> 11h-14,15-EETA [cytosol] + H2O [cytosol]
   Genes: CYP2B6

918. (No25) (HMR_0994No25)
   2.2694e-06 prot_P24903 [extracellular] + pmet_HMR_0994 [cytosol] -> 11h-14,15-EETA [cytosol] + H2O [cytosol]
   Genes: CYP2F1

919. (No26) (HMR_0994No26)
   2.2694e-06 prot_Q16696 [extracellular] + pmet_HMR_0994 [cytosol] -> 11h-14,15-EETA [cytosol] + H2O [cytosol]
   Genes: CYP2A13

920. (No27) (HMR_0994No27)
   2.2694e-06 prot_P20853 [extracellular] + pmet_HMR_0994 [cytosol] -> 11h-14,15-EETA [cytosol] + H2O [cytosol]
   Genes: CYP2A7

921. (No28) (HMR_0994No28)
   6.5669e-06 prot_P11509 [extracellular] + pmet_HMR_0994 [cytosol] -> 11h-14,15-EETA [cytosol] + H2O [cytosol]
   Genes: CYP2A6

922. (reversible) (No2) (HMR_0994_REVNo2)
   2.2694e-06 prot_P10635 [extracellular] + pmet_HMR_0994_REV [cytosol] -> 11,14,15-THETA [cytosol]
   Genes: CYP2D6

923. (reversible) (No3) (HMR_0994_REVNo3)
   2.2694e-06 prot_P20815 [extracellular] + pmet_HMR_0994_REV [cytosol] -> 11,14,15-THETA [cytosol]
   Genes: CYP3A5

924. (reversible) (No4) (HMR_0994_REVNo4)
   2.2694e-06 prot_P33260 [extracellular] + pmet_HMR_0994_REV [cytosol] -> 11,14,15-THETA [cytosol]
   Genes: CYP2C18

925. (reversible) (No5) (HMR_0994_REVNo5)
   6.5669e-06 prot_P05181 [extracellular] + pmet_HMR_0994_REV [cytosol] -> 11,14,15-THETA [cytosol]
   Genes: CYP2E1

926. (reversible) (No6) (HMR_0994_REVNo6)
   2.2694e-06 prot_P51589 [extracellular] + pmet_HMR_0994_REV [cytosol] -> 11,14,15-THETA [cytosol]
   Genes: CYP2J2

927. (reversible) (No7) (HMR_0994_REVNo7)
   5.3163e-06 prot_P11511 [extracellular] + pmet_HMR_0994_REV [cytosol] -> 11,14,15-THETA [cytosol]
   Genes: CYP19A1

928. (reversible) (No8) (HMR_0994_REVNo8)
   2.2694e-06 prot_Q16678 [extracellular] + pmet_HMR_0994_REV [cytosol] -> 11,14,15-THETA [cytosol]
   Genes: CYP1B1

929. (reversible) (No9) (HMR_0994_REVNo9)
   6.5669e-06 prot_P11712 [extracellular] + pmet_HMR_0994_REV [cytosol] -> 11,14,15-THETA [cytosol]
   Genes: CYP2C9

930. (reversible) (No10) (HMR_0994_REVNo10)
   2.2694e-06 prot_P10632 [extracellular] + pmet_HMR_0994_REV [cytosol] -> 11,14,15-THETA [cytosol]
   Genes: CYP2C8

931. (reversible) (No11) (HMR_0994_REVNo11)
   2.2694e-06 prot_P04798 [extracellular] + pmet_HMR_0994_REV [cytosol] -> 11,14,15-THETA [cytosol]
   Genes: CYP1A1

932. (reversible) (No12) (HMR_0994_REVNo12)
   2.2694e-06 prot_P05177 [extracellular] + pmet_HMR_0994_REV [cytosol] -> 11,14,15-THETA [cytosol]
   Genes: CYP1A2

933. (reversible) (No13) (HMR_0994_REVNo13)
   2.2694e-06 prot_P13584 [extracellular] + pmet_HMR_0994_REV [cytosol] -> 11,14,15-THETA [cytosol]
   Genes: CYP4B1

934. (reversible) (No14) (HMR_0994_REVNo14)
   2.2694e-06 prot_Q7Z449 [extracellular] + pmet_HMR_0994_REV [cytosol] -> 11,14,15-THETA [cytosol]
   Genes: CYP2U1

935. (reversible) (No15) (HMR_0994_REVNo15)
   6.5669e-06 prot_P08684 [extracellular] + pmet_HMR_0994_REV [cytosol] -> 11,14,15-THETA [cytosol]
   Genes: CYP3A4

936. (reversible) (No16) (HMR_0994_REVNo16)
   2.2694e-06 prot_P24462 [extracellular] + pmet_HMR_0994_REV [cytosol] -> 11,14,15-THETA [cytosol]
   Genes: CYP3A7

937. (reversible) (No17) (HMR_0994_REVNo17)
   6.5669e-06 prot_P33261 [extracellular] + pmet_HMR_0994_REV [cytosol] -> 11,14,15-THETA [cytosol]
   Genes: CYP2C19

938. (reversible) (No18) (HMR_0994_REVNo18)
   2.2694e-06 prot_Q96SQ9 [extracellular] + pmet_HMR_0994_REV [cytosol] -> 11,14,15-THETA [cytosol]
   Genes: CYP2S1

939. (reversible) (No19) (HMR_0994_REVNo19)
   6.5669e-06 prot_Q9HBI6 [extracellular] + pmet_HMR_0994_REV [cytosol] -> 11,14,15-THETA [cytosol]
   Genes: CYP4F11

940. (reversible) (No20) (HMR_0994_REVNo20)
   2.2694e-06 prot_Q86W10 [extracellular] + pmet_HMR_0994_REV [cytosol] -> 11,14,15-THETA [cytosol]
   Genes: CYP4Z1

941. (reversible) (No21) (HMR_0994_REVNo21)
   2.2694e-06 prot_Q9HCS2 [extracellular] + pmet_HMR_0994_REV [cytosol] -> 11,14,15-THETA [cytosol]
   Genes: CYP4F12

942. (reversible) (No22) (HMR_0994_REVNo22)
   2.2694e-06 prot_Q8N118 [extracellular] + pmet_HMR_0994_REV [cytosol] -> 11,14,15-THETA [cytosol]
   Genes: CYP4X1

943. (reversible) (No23) (HMR_0994_REVNo23)
   2.2694e-06 prot_P98187 [extracellular] + pmet_HMR_0994_REV [cytosol] -> 11,14,15-THETA [cytosol]
   Genes: CYP4F8

944. (reversible) (No24) (HMR_0994_REVNo24)
   6.5669e-06 prot_P20813 [extracellular] + pmet_HMR_0994_REV [cytosol] -> 11,14,15-THETA [cytosol]
   Genes: CYP2B6

945. (reversible) (No25) (HMR_0994_REVNo25)
   2.2694e-06 prot_P24903 [extracellular] + pmet_HMR_0994_REV [cytosol] -> 11,14,15-THETA [cytosol]
   Genes: CYP2F1

946. (reversible) (No26) (HMR_0994_REVNo26)
   2.2694e-06 prot_Q16696 [extracellular] + pmet_HMR_0994_REV [cytosol] -> 11,14,15-THETA [cytosol]
   Genes: CYP2A13

947. (reversible) (No27) (HMR_0994_REVNo27)
   2.2694e-06 prot_P20853 [extracellular] + pmet_HMR_0994_REV [cytosol] -> 11,14,15-THETA [cytosol]
   Genes: CYP2A7

948. (reversible) (No28) (HMR_0994_REVNo28)
   6.5669e-06 prot_P11509 [extracellular] + pmet_HMR_0994_REV [cytosol] -> 11,14,15-THETA [cytosol]
   Genes: CYP2A6

949. (reversible) (No2) (HMR_0993_REVNo2)
   2.2694e-06 prot_P10635 [extracellular] + pmet_HMR_0993_REV [cytosol] -> 11h-14,15-EETA [cytosol]
   Genes: CYP2D6

950. (reversible) (No3) (HMR_0993_REVNo3)
   2.2694e-06 prot_P20815 [extracellular] + pmet_HMR_0993_REV [cytosol] -> 11h-14,15-EETA [cytosol]
   Genes: CYP3A5

951. (reversible) (No4) (HMR_0993_REVNo4)
   2.2694e-06 prot_P33260 [extracellular] + pmet_HMR_0993_REV [cytosol] -> 11h-14,15-EETA [cytosol]
   Genes: CYP2C18

952. (reversible) (No5) (HMR_0993_REVNo5)
   6.5669e-06 prot_P05181 [extracellular] + pmet_HMR_0993_REV [cytosol] -> 11h-14,15-EETA [cytosol]
   Genes: CYP2E1

953. (reversible) (No6) (HMR_0993_REVNo6)
   2.2694e-06 prot_P51589 [extracellular] + pmet_HMR_0993_REV [cytosol] -> 11h-14,15-EETA [cytosol]
   Genes: CYP2J2

954. (reversible) (No7) (HMR_0993_REVNo7)
   5.3163e-06 prot_P11511 [extracellular] + pmet_HMR_0993_REV [cytosol] -> 11h-14,15-EETA [cytosol]
   Genes: CYP19A1

955. (reversible) (No8) (HMR_0993_REVNo8)
   2.2694e-06 prot_Q16678 [extracellular] + pmet_HMR_0993_REV [cytosol] -> 11h-14,15-EETA [cytosol]
   Genes: CYP1B1

956. (reversible) (No9) (HMR_0993_REVNo9)
   6.5669e-06 prot_P11712 [extracellular] + pmet_HMR_0993_REV [cytosol] -> 11h-14,15-EETA [cytosol]
   Genes: CYP2C9

957. (reversible) (No10) (HMR_0993_REVNo10)
   2.2694e-06 prot_P10632 [extracellular] + pmet_HMR_0993_REV [cytosol] -> 11h-14,15-EETA [cytosol]
   Genes: CYP2C8

958. (reversible) (No11) (HMR_0993_REVNo11)
   2.2694e-06 prot_P04798 [extracellular] + pmet_HMR_0993_REV [cytosol] -> 11h-14,15-EETA [cytosol]
   Genes: CYP1A1

959. (reversible) (No12) (HMR_0993_REVNo12)
   2.2694e-06 prot_P05177 [extracellular] + pmet_HMR_0993_REV [cytosol] -> 11h-14,15-EETA [cytosol]
   Genes: CYP1A2

960. (reversible) (No13) (HMR_0993_REVNo13)
   2.2694e-06 prot_P13584 [extracellular] + pmet_HMR_0993_REV [cytosol] -> 11h-14,15-EETA [cytosol]
   Genes: CYP4B1

961. (reversible) (No14) (HMR_0993_REVNo14)
   2.2694e-06 prot_Q7Z449 [extracellular] + pmet_HMR_0993_REV [cytosol] -> 11h-14,15-EETA [cytosol]
   Genes: CYP2U1

962. (reversible) (No15) (HMR_0993_REVNo15)
   6.5669e-06 prot_P08684 [extracellular] + pmet_HMR_0993_REV [cytosol] -> 11h-14,15-EETA [cytosol]
   Genes: CYP3A4

963. (reversible) (No16) (HMR_0993_REVNo16)
   2.2694e-06 prot_P24462 [extracellular] + pmet_HMR_0993_REV [cytosol] -> 11h-14,15-EETA [cytosol]
   Genes: CYP3A7

964. (reversible) (No17) (HMR_0993_REVNo17)
   6.5669e-06 prot_P33261 [extracellular] + pmet_HMR_0993_REV [cytosol] -> 11h-14,15-EETA [cytosol]
   Genes: CYP2C19

965. (reversible) (No18) (HMR_0993_REVNo18)
   2.2694e-06 prot_Q96SQ9 [extracellular] + pmet_HMR_0993_REV [cytosol] -> 11h-14,15-EETA [cytosol]
   Genes: CYP2S1

966. (reversible) (No19) (HMR_0993_REVNo19)
   6.5669e-06 prot_Q9HBI6 [extracellular] + pmet_HMR_0993_REV [cytosol] -> 11h-14,15-EETA [cytosol]
   Genes: CYP4F11

967. (reversible) (No20) (HMR_0993_REVNo20)
   2.2694e-06 prot_Q86W10 [extracellular] + pmet_HMR_0993_REV [cytosol] -> 11h-14,15-EETA [cytosol]
   Genes: CYP4Z1

968. (reversible) (No21) (HMR_0993_REVNo21)
   2.2694e-06 prot_Q9HCS2 [extracellular] + pmet_HMR_0993_REV [cytosol] -> 11h-14,15-EETA [cytosol]
   Genes: CYP4F12

969. (reversible) (No22) (HMR_0993_REVNo22)
   2.2694e-06 prot_Q8N118 [extracellular] + pmet_HMR_0993_REV [cytosol] -> 11h-14,15-EETA [cytosol]
   Genes: CYP4X1

970. (reversible) (No23) (HMR_0993_REVNo23)
   2.2694e-06 prot_P98187 [extracellular] + pmet_HMR_0993_REV [cytosol] -> 11h-14,15-EETA [cytosol]
   Genes: CYP4F8

971. (reversible) (No24) (HMR_0993_REVNo24)
   6.5669e-06 prot_P20813 [extracellular] + pmet_HMR_0993_REV [cytosol] -> 11h-14,15-EETA [cytosol]
   Genes: CYP2B6

972. (reversible) (No25) (HMR_0993_REVNo25)
   2.2694e-06 prot_P24903 [extracellular] + pmet_HMR_0993_REV [cytosol] -> 11h-14,15-EETA [cytosol]
   Genes: CYP2F1